A KEGG organism pathway
Organism: Aquimarina sp. AD10 (Prokaryotes > Bacteria > Bacteroidota > Aquimarina)
Genes are placed on KEGG's reference pathway by orthology. The organism may not use every step.
Only part of this genome's gene assignments is listed here.

Genes:
* ligA (D1816_25165): NAD-dependent DNA ligase LigA [K01972; EC 6.5.1.2]
* dnaB (D1816_09005): replicative DNA helicase [K02314; EC 5.6.2.3]
* dnaG (D1816_11605): DNA primase [K02316; EC 2.7.7.101]
* D1816_13035: DNA polymerase I [K02335; EC 2.7.7.7]
* D1816_19680: DNA polymerase III subunit alpha [K02337; EC 2.7.7.7]
* dnaN (D1816_01140): DNA polymerase III subunit beta [K02338; EC 2.7.7.7]
* holA (D1816_02820): DNA polymerase III subunit delta [K02340; EC 2.7.7.7]
* D1816_16350: DNA polymerase III subunit delta' [K02341; EC 2.7.7.7]
* D1816_12275: DNA polymerase III subunit epsilon [K02342; EC 2.7.7.7]
* D1816_13620: 3'-5' exonuclease [K02342; EC 2.7.7.7]
* D1816_24260: 3'-5' exonuclease [K02342; EC 2.7.7.7]
* D1816_25280: exonuclease [K02342; EC 2.7.7.7]
* D1816_05190: DNA polymerase III subunit gamma/tau [K02343; EC 2.7.7.7]
* ssb (D1816_18065): single-stranded DNA-binding protein [K03111]
* ssb (D1816_19410): single-stranded DNA-binding protein [K03111]
* ssb (D1816_21495): single-stranded DNA-binding protein [K03111]
* D1816_16895: ribonuclease H [K03469; EC 3.1.26.4]

This pathway is DNA replication - Aquimarina sp. AD10.
KEGG pathway aqd03030
Class: Genetic Information Processing > Replication and repair
